Biosynthesis of secondary metabolites - Actinosynnema pretiosum (part 1 of 3)
KEGG pathway apre01110
Organism: Actinosynnema pretiosum (Prokaryotes > Bacteria > Actinomycetota > Actinosynnema)
Derived from the reference map by orthology, which does not show that the pathway is active here.
Class: Pathway map

## Valine/isoleucine biosynthesis, pyruvate => valine / 2-oxobutanoate => isoleucine (module M00019, complete in this genome)
Step 1: Pyruvate <=> (S)-2-Acetolactate. (S)-2-Acetolactate + CO2 <=> 2 Pyruvate (R00226, EC 2.2.1.6). Catalysed by acetolactate synthase I/II/III large subunit: CNX65_14365, CNX65_29620; acetolactate synthase I/III small subunit: CNX65_29615.
Step 2: (S)-2-Acetolactate <=> 3-Hydroxy-3-methyl-2-oxobutanoic acid (R05071, EC 1.1.1.86). Catalysed by ketol-acid reductoisomerase: CNX65_29610.
Step 3: 3-Hydroxy-3-methyl-2-oxobutanoic acid <=> (R)-2,3-Dihydroxy-3-methylbutanoate. (R)-2,3-Dihydroxy-3-methylbutanoate + NADP+ <=> 3-Hydroxy-3-methyl-2-oxobutanoic acid + NADPH + H+ (R04440, EC 1.1.1.86). Catalysed by ketol-acid reductoisomerase: CNX65_29610.
* Alternative to steps 2-3: (S)-2-Acetolactate => (R)-2,3-Dihydroxy-3-methylbutanoate. (R)-2,3-Dihydroxy-3-methylbutanoate + NADP+ <=> (S)-2-Acetolactate + NADPH + H+ (R04439, EC 1.1.1.86). Catalysed by ketol-acid reductoisomerase: CNX65_29610.
Step 4: (R)-2,3-Dihydroxy-3-methylbutanoate <=> 3-Methyl-2-oxobutanoic acid. (R)-2,3-Dihydroxy-3-methylbutanoate <=> 3-Methyl-2-oxobutanoic acid + H2O (R04441, EC 4.2.1.9). Catalysed by dihydroxy-acid dehydratase: CNX65_29635.
Step 5: 3-Methyl-2-oxobutanoic acid <=> L-Valine. L-Valine + 2-Oxoglutarate <=> 3-Methyl-2-oxobutanoic acid + L-Glutamate (R01214, EC 2.6.1.42). Catalysed by branched-chain amino acid aminotransferase: CNX65_06715.
Step 6: New starting compound: 2-Oxobutanoate <=> (S)-2-Aceto-2-hydroxybutanoate. Pyruvate + 2-Oxobutanoate <=> (S)-2-Aceto-2-hydroxybutanoate + CO2 (R08648, EC 2.2.1.6). Catalysed by acetolactate synthase I/II/III large subunit: CNX65_14365, CNX65_29620; acetolactate synthase I/III small subunit: CNX65_29615.
Step 7: (S)-2-Aceto-2-hydroxybutanoate <=> (R)-3-Hydroxy-3-methyl-2-oxopentanoate (R05069, EC 1.1.1.86). Catalysed by ketol-acid reductoisomerase: CNX65_29610.
Step 8: (R)-3-Hydroxy-3-methyl-2-oxopentanoate <=> (R)-2,3-Dihydroxy-3-methylpentanoate. (R)-2,3-Dihydroxy-3-methylpentanoate + NADP+ <=> (R)-3-Hydroxy-3-methyl-2-oxopentanoate + NADPH + H+ (R05068, EC 1.1.1.86). Catalysed by ketol-acid reductoisomerase: CNX65_29610.
Step 9: (R)-2,3-Dihydroxy-3-methylpentanoate <=> (S)-3-Methyl-2-oxopentanoic acid. (R)-2,3-Dihydroxy-3-methylpentanoate <=> (S)-3-Methyl-2-oxopentanoic acid + H2O (R05070, EC 4.2.1.9). Catalysed by dihydroxy-acid dehydratase: CNX65_29635.
Step 10: (S)-3-Methyl-2-oxopentanoic acid <=> L-Isoleucine. L-Isoleucine + 2-Oxoglutarate <=> (S)-3-Methyl-2-oxopentanoic acid + L-Glutamate (R02199, EC 2.6.1.42). Catalysed by branched-chain amino acid aminotransferase: CNX65_06715.

## Histidine biosynthesis, PRPP => histidine (module M00026, complete in this genome)
Step 1: 5-Phospho-alpha-D-ribose 1-diphosphate <=> 1-(5-Phospho-D-ribosyl)-ATP. 1-(5-Phospho-D-ribosyl)-ATP + Diphosphate <=> ATP + 5-Phospho-alpha-D-ribose 1-diphosphate (R01071, EC 2.4.2.17). Catalysed by ATP phosphoribosyltransferase: CNX65_11635.
Step 2: 1-(5-Phospho-D-ribosyl)-ATP <=> Phosphoribosyl-AMP. 1-(5-Phospho-D-ribosyl)-ATP + H2O <=> Phosphoribosyl-AMP + Diphosphate (R04035, EC 3.6.1.31). Catalysed by phosphoribosyl-ATP pyrophosphohydrolase: CNX65_11300.
Step 3: Phosphoribosyl-AMP <=> 5-(5-Phospho-D-ribosylaminoformimino)-1-(5-phosphoribosyl)-imidazole-4-carboxamide. Phosphoribosyl-AMP + H2O <=> 5-(5-Phospho-D-ribosylaminoformimino)-1-(5-phosphoribosyl)-imidazole-4-carboxamide (R04037, EC 3.5.4.19). Catalysed by phosphoribosyl-AMP cyclohydrolase: CNX65_27975.
Step 4: 5-(5-Phospho-D-ribosylaminoformimino)-1-(5-phosphoribosyl)-imidazole-4-carboxamide <=> N-(5'-Phospho-D-1'-ribulosylformimino)-5-amino-1-(5''-phospho-D-ribosyl)-4-imidazolecarboxamide (R04640, EC 5.3.1.16). Catalysed by phosphoribosyl isomerase A: CNX65_28005.
Step 5: N-(5'-Phospho-D-1'-ribulosylformimino)-5-amino-1-(5''-phospho-D-ribosyl)-4-imidazolecarboxamide <=> D-erythro-1-(Imidazol-4-yl)glycerol 3-phosphate. N-(5'-Phospho-D-1'-ribulosylformimino)-5-amino-1-(5''-phospho-D-ribosyl)-4-imidazolecarboxamide + L-Glutamine <=> D-erythro-1-(Imidazol-4-yl)glycerol 3-phosphate + 1-(5'-Phosphoribosyl)-5-amino-4-imidazolecarboxamide + L-Glutamate (R04558, EC 4.3.2.10). Catalysed by imidazole glycerol-phosphate synthase subunit HisF: CNX65_27985; imidazole glycerol-phosphate synthase subunit HisH: CNX65_28010.
Step 6: D-erythro-1-(Imidazol-4-yl)glycerol 3-phosphate <=> 3-(Imidazol-4-yl)-2-oxopropyl phosphate. D-erythro-1-(Imidazol-4-yl)glycerol 3-phosphate <=> 3-(Imidazol-4-yl)-2-oxopropyl phosphate + H2O (R03457, EC 4.2.1.19). Catalysed by imidazoleglycerol-phosphate dehydratase: CNX65_28040.
Step 7: 3-(Imidazol-4-yl)-2-oxopropyl phosphate <=> L-Histidinol phosphate. L-Histidinol phosphate + 2-Oxoglutarate <=> 3-(Imidazol-4-yl)-2-oxopropyl phosphate + L-Glutamate (R03243, EC 2.6.1.9). Catalysed by histidinol-phosphate aminotransferase: hisC (CNX65_00740), CNX65_04340, CNX65_21975, CNX65_28045.
Step 8: L-Histidinol phosphate <=> L-Histidinol. L-Histidinol phosphate + H2O <=> L-Histidinol + Orthophosphate (R03013, EC 3.1.3.15). Catalysed by histidinol-phosphatase: hisN (CNX65_31335).
Step 9: L-Histidinol <=> L-Histidinal. L-Histidinol + NAD+ <=> L-Histidinal + NADH + H+ (R03012, EC 1.1.1.23). Catalysed by histidinol dehydrogenase: hisD (CNX65_28050).
Step 10: L-Histidinal <=> L-Histidine. L-Histidinal + H2O + NAD+ <=> L-Histidine + NADH + H+ (R01163, EC 1.1.1.23). Catalysed by histidinol dehydrogenase: hisD.

## C5 isoprenoid biosynthesis, non-mevalonate pathway (module M00096, complete in this genome)
Step 1: D-Glyceraldehyde 3-phosphate + Pyruvate <=> 1-Deoxy-D-xylulose 5-phosphate. Pyruvate + D-Glyceraldehyde 3-phosphate <=> 1-Deoxy-D-xylulose 5-phosphate + CO2 (R05636, EC 2.2.1.7). Catalysed by 1-deoxy-D-xylulose-5-phosphate synthase: dxs (CNX65_07560), CNX65_19005, CNX65_24770.
Step 2: 1-Deoxy-D-xylulose 5-phosphate <=> 2-C-Methyl-D-erythritol 4-phosphate. 2-C-Methyl-D-erythritol 4-phosphate + NADP+ <=> 1-Deoxy-D-xylulose 5-phosphate + NADPH + H+ (R05688, EC 1.1.1.267). Catalysed by 1-deoxy-D-xylulose-5-phosphate reductoisomerase: CNX65_28905.
Step 3: 2-C-Methyl-D-erythritol 4-phosphate <=> 4-(Cytidine 5'-diphospho)-2-C-methyl-D-erythritol. 2-C-Methyl-D-erythritol 4-phosphate + CTP <=> 4-(Cytidine 5'-diphospho)-2-C-methyl-D-erythritol + Diphosphate (R05633, EC 2.7.7.60). Catalysed by 2-C-methyl-D-erythritol 4-phosphate cytidylyltransferase: CNX65_01865.
Step 4: 4-(Cytidine 5'-diphospho)-2-C-methyl-D-erythritol <=> 2-Phospho-4-(cytidine 5'-diphospho)-2-C-methyl-D-erythritol. 4-(Cytidine 5'-diphospho)-2-C-methyl-D-erythritol + ATP <=> 2-Phospho-4-(cytidine 5'-diphospho)-2-C-methyl-D-erythritol + ADP (R05634, EC 2.7.1.148). Catalysed by 4-diphosphocytidyl-2-C-methyl-D-erythritol kinase: CNX65_03205.
Step 5: 2-Phospho-4-(cytidine 5'-diphospho)-2-C-methyl-D-erythritol <=> 2-C-Methyl-D-erythritol 2,4-cyclodiphosphate. 2-Phospho-4-(cytidine 5'-diphospho)-2-C-methyl-D-erythritol <=> 2-C-Methyl-D-erythritol 2,4-cyclodiphosphate + CMP (R05637, EC 4.6.1.12). Catalysed by 2-C-methyl-D-erythritol 2,4-cyclodiphosphate synthase: CNX65_01860.
Step 6: 2-C-Methyl-D-erythritol 2,4-cyclodiphosphate <=> 1-Hydroxy-2-methyl-2-butenyl 4-diphosphate. 2-C-Methyl-D-erythritol 2,4-cyclodiphosphate + 2 Reduced ferredoxin <=> 1-Hydroxy-2-methyl-2-butenyl 4-diphosphate + H2O + 2 Oxidized ferredoxin (R08689, EC 1.17.7.1). Catalysed by (E)-4-hydroxy-3-methylbut-2-enyl-diphosphate synthase: CNX65_28895. Alternatively: 1-Hydroxy-2-methyl-2-butenyl 4-diphosphate + H2O + Oxidized flavodoxin <=> 2-C-Methyl-D-erythritol 2,4-cyclodiphosphate + Reduced flavodoxin (R10859, EC 1.17.7.3). Catalysed by (E)-4-hydroxy-3-methylbut-2-enyl-diphosphate synthase: CNX65_28895.
Step 7: 1-Hydroxy-2-methyl-2-butenyl 4-diphosphate <=> Isopentenyl diphosphate. 1-Hydroxy-2-methyl-2-butenyl 4-diphosphate + 2 Reduced ferredoxin + 2 H+ <=> Isopentenyl diphosphate + 2 Oxidized ferredoxin + H2O (R05884, EC 1.17.7.4). Catalysed by 4-hydroxy-3-methylbut-2-en-1-yl diphosphate reductase: CNX65_03640, ispH (CNX65_24765).
Step 8: Isopentenyl diphosphate <=> Dimethylallyl diphosphate (R01123, EC 5.3.3.2). Catalysed by isopentenyl-diphosphate Delta-isomerase: CNX65_26360.

## Siroheme biosynthesis, glutamyl-tRNA => siroheme (module M00846, complete in this genome)
Step 1: L-Glutamyl-tRNA(Glu) <=> (S)-4-Amino-5-oxopentanoate. L-Glutamyl-tRNA(Glu) + NADPH + H+ <=> (S)-4-Amino-5-oxopentanoate + tRNA(Glu) + NADP+ (R04109, EC 1.2.1.70). Catalysed by glutamyl-tRNA reductase: CNX65_33170.
Step 2: (S)-4-Amino-5-oxopentanoate <=> 5-Aminolevulinate. 5-Aminolevulinate <=> (S)-4-Amino-5-oxopentanoate (R02272, EC 5.4.3.8). Catalysed by glutamate-1-semialdehyde 2,1-aminomutase: CNX65_15855, hemL (CNX65_33115).
Step 3: 5-Aminolevulinate <=> Porphobilinogen. 2 5-Aminolevulinate <=> Porphobilinogen + 2 H2O (R00036, EC 4.2.1.24). Catalysed by porphobilinogen synthase: CNX65_33155.
Step 4: Porphobilinogen <=> Hydroxymethylbilane. 4 Porphobilinogen + H2O <=> Hydroxymethylbilane + 4 Ammonia (R00084, EC 2.5.1.61). Catalysed by hydroxymethylbilane synthase: CNX65_33165.
Step 5: Hydroxymethylbilane <=> Uroporphyrinogen III. Hydroxymethylbilane <=> Uroporphyrinogen III + H2O (R03165, EC 4.2.1.75). Catalysed by uroporphyrinogen-III synthase: CNX65_04155; uroporphyrinogen III methyltransferase / synthase: CNX65_33160.
Step 6: Uroporphyrinogen III <=> Precorrin 2. 2 S-Adenosyl-L-methionine + Uroporphyrinogen III <=> 2 S-Adenosyl-L-homocysteine + Precorrin 2 (R03194, EC 2.1.1.107). Catalysed by uroporphyrin-III C-methyltransferase / precorrin-2 dehydrogenase / sirohydrochlorin ferrochelatase: cobA (CNX65_28725); uroporphyrinogen III methyltransferase / synthase: CNX65_33160.
Step 7: Precorrin 2 <=> Sirohydrochlorin. Precorrin 2 + NAD+ <=> Sirohydrochlorin + NADH + H+ (R03947, EC 1.3.1.76). Catalysed by uroporphyrin-III C-methyltransferase / precorrin-2 dehydrogenase / sirohydrochlorin ferrochelatase: cobA.
Step 8: Sirohydrochlorin <=> Siroheme. Siroheme + 2 H+ <=> Fe2+ + Sirohydrochlorin (R02864, EC 4.99.1.4). Catalysed by uroporphyrin-III C-methyltransferase / precorrin-2 dehydrogenase / sirohydrochlorin ferrochelatase: cobA.

## Glyoxylate cycle (module M00012, complete in this genome)
Step 1: Acetyl-CoA + Oxaloacetate <=> Citrate. Citrate + CoA <=> Acetyl-CoA + H2O + Oxaloacetate (R00351, EC 2.3.3.1). Catalysed by citrate synthase: CNX65_02590, CNX65_02680.
Step 2: Citrate <=> cis-Aconitate. Citrate <=> cis-Aconitate + H2O (R01325, EC 4.2.1.3). Catalysed by aconitate hydratase A / 2-methylisocitrate dehydratase: acnA (CNX65_10880).
Step 3: cis-Aconitate <=> Isocitrate. Isocitrate <=> cis-Aconitate + H2O (R01900, EC 4.2.1.3). Catalysed by aconitate hydratase A / 2-methylisocitrate dehydratase: acnA.
Step 4: Isocitrate <=> Glyoxylate. Isocitrate <=> Succinate + Glyoxylate (R00479, EC 4.1.3.1). Catalysed by isocitrate/methylisocitrate lyase: CNX65_10020.
Step 5: Acetyl-CoA + Glyoxylate <=> (S)-Malate. (S)-Malate + CoA <=> Acetyl-CoA + H2O + Glyoxylate (R00472, EC 2.3.3.9). Catalysed by malate synthase: aceB (CNX65_10015), aceB (CNX65_29175).
Step 6: (S)-Malate <=> Oxaloacetate. (S)-Malate + NAD+ <=> Oxaloacetate + NADH + H+ (R00342, EC 1.1.1.37). Catalysed by malate dehydrogenase: CNX65_31860.

## Threonine biosynthesis, aspartate => homoserine => threonine (module M00018, complete in this genome)
Step 1: L-Aspartate <=> 4-Phospho-L-aspartate. ATP + L-Aspartate <=> ADP + 4-Phospho-L-aspartate (R00480, EC 2.7.2.4). Catalysed by aspartate kinase: CNX65_01015.
Step 2: 4-Phospho-L-aspartate <=> L-Aspartate 4-semialdehyde. L-Aspartate 4-semialdehyde + Orthophosphate + NADP+ <=> 4-Phospho-L-aspartate + NADPH + H+ (R02291, EC 1.2.1.11). Catalysed by aspartate-semialdehyde dehydrogenase: CNX65_01020, CNX65_08060.
Step 3: L-Aspartate 4-semialdehyde <=> L-Homoserine. L-Homoserine + NAD+ <=> L-Aspartate 4-semialdehyde + NADH + H+ (R01773, EC 1.1.1.3). Catalysed by homoserine dehydrogenase: CNX65_30305. Alternatively: L-Homoserine + NADP+ <=> L-Aspartate 4-semialdehyde + NADPH + H+ (R01775, EC 1.1.1.3). Catalysed by homoserine dehydrogenase: CNX65_30305.
Step 4: L-Homoserine <=> O-Phospho-L-homoserine. ATP + L-Homoserine <=> ADP + O-Phospho-L-homoserine (R01771, EC 2.7.1.39). Catalysed by homoserine kinase: CNX65_30295.
Step 5: O-Phospho-L-homoserine <=> L-Threonine. O-Phospho-L-homoserine + H2O <=> L-Threonine + Orthophosphate (R01466, EC 4.2.3.1). Catalysed by threonine synthase: CNX65_06015, CNX65_30300.

## Lycopene biosynthesis, geranylgeranyl-PP => lycopene (module M00097, complete in this genome)
Step 1: Geranylgeranyl diphosphate <=> Prephytoene diphosphate. 2 Geranylgeranyl diphosphate <=> Diphosphate + Prephytoene diphosphate (R02065, EC 2.5.1.32). Catalysed by 15-cis-phytoene synthase: CNX65_19065.
Step 2: Prephytoene diphosphate <=> 15-cis-Phytoene. Prephytoene diphosphate <=> Diphosphate + 15-cis-Phytoene (R04218, EC 2.5.1.32). Catalysed by 15-cis-phytoene synthase: CNX65_19065.
Step 3: 15-cis-Phytoene <=> 15,9'-dicis-Phytofluene. Reaction R09653. No gene is listed for this step.
Step 4: 15,9'-dicis-Phytofluene <=> 9,15,9'-tricis-zeta-Carotene. Reaction R09654. No gene is listed for this step.
Step 5: 9,15,9'-tricis-zeta-Carotene <=> 9,9'-dicis-zeta-Carotene. Reaction R09655. No gene is listed for this step.
Step 6: 9,9'-dicis-zeta-Carotene <=> 7,9,9'-tricis-Neurosporene. Reaction R09656. No gene is listed for this step.
Step 7: 7,9,9'-tricis-Neurosporene <=> 7,9,7',9'-tetracis-Lycopene. Reaction R09658. No gene is listed for this step.
Step 8: 7,9,7',9'-tetracis-Lycopene <=> Lycopene. Reaction R07512. No gene is listed for this step.
Step 9: From the product of step 2: 15-cis-Phytoene <=> all-trans-Phytofluene. 15-cis-Phytoene + Acceptor <=> all-trans-Phytofluene + Reduced acceptor (R09692, EC 1.3.99.28, 1.3.99.29, 1.3.99.31). Catalysed by phytoene desaturase: CNX65_06935, CNX65_19055.
Step 10: all-trans-Phytofluene <=> all-trans-zeta-Carotene. all-trans-Phytofluene + Acceptor <=> all-trans-zeta-Carotene + Reduced acceptor (R04787, EC 1.3.99.28, 1.3.99.29, 1.3.99.31). Catalysed by phytoene desaturase: CNX65_06935, CNX65_19055.
Step 11: all-trans-zeta-Carotene <=> all-trans-Neurosporene. all-trans-zeta-Carotene + Reduced acceptor + Oxygen <=> all-trans-Neurosporene + 2 H2O + Acceptor (R04798, EC 1.3.99.26, 1.3.99.28, 1.3.99.31). Catalysed by phytoene desaturase: CNX65_06935, CNX65_19055.
Step 12: all-trans-Neurosporene <=> Lycopene. all-trans-Neurosporene + Reduced acceptor + Oxygen <=> Lycopene + Acceptor + 2 H2O (R04800, EC 1.3.99.26, 1.3.99.31). Catalysed by phytoene desaturase: CNX65_06935, CNX65_19055.

## Ornithine-ammonia cycle (module M00978, complete in this genome)
Step 1: Ammonia <=> L-Glutamine. ATP + L-Glutamate + Ammonia <=> ADP + Orthophosphate + L-Glutamine (R00253, EC 6.3.1.2). Catalysed by glutamine synthetase: CNX65_04465, glnA (CNX65_04540), CNX65_10610, CNX65_28360.
Step 2: L-Glutamine <=> Carbamoyl phosphate. 2 ATP + L-Glutamine + HCO3- + H2O <=> 2 ADP + Orthophosphate + L-Glutamate + Carbamoyl phosphate (R00575, EC 6.3.5.5). Catalysed by carbamoyl-phosphate synthase large subunit: carB (CNX65_26090); carbamoyl-phosphate synthase small subunit: CNX65_26095.
Step 3: Carbamoyl phosphate <=> L-Citrulline. Carbamoyl phosphate + L-Ornithine <=> Orthophosphate + L-Citrulline (R01398, EC 2.1.3.3). Catalysed by ornithine carbamoyltransferase: argF (CNX65_27170).
Step 4: L-Citrulline <=> N-(L-Arginino)succinate. ATP + L-Citrulline + L-Aspartate <=> AMP + Diphosphate + N-(L-Arginino)succinate (R01954, EC 6.3.4.5). Catalysed by argininosuccinate synthase: CNX65_10465, CNX65_27160.
Step 5: N-(L-Arginino)succinate <=> L-Arginine. N-(L-Arginino)succinate <=> Fumarate + L-Arginine (R01086, EC 4.3.2.1). Catalysed by argininosuccinate lyase: argH (CNX65_27155).
Step 6: L-Arginine <=> CO2 + Ammonia. L-Arginine + 2 H2O <=> L-Ornithine + CO2 + 2 Ammonia (R13308, EC 3.5.3.27). Catalysed by arginine dihydrolase: CNX65_13500, CNX65_32830.

## Pantothenate biosynthesis, valine/L-aspartate => pantothenate (module M00119, complete in this genome)
Step 1: L-Valine <=> 3-Methyl-2-oxobutanoic acid. Reaction R01214 (CNX65_06715), as in step 5 of module M00019.
Step 2: 3-Methyl-2-oxobutanoic acid <=> 2-Dehydropantoate. 5,10-Methylenetetrahydrofolate + 3-Methyl-2-oxobutanoic acid + H2O <=> Tetrahydrofolate + 2-Dehydropantoate (R01226, EC 2.1.2.11). Catalysed by 3-methyl-2-oxobutanoate hydroxymethyltransferase: panB (CNX65_04440).
Step 3: 2-Dehydropantoate <=> (R)-Pantoate. (R)-Pantoate + NADP+ <=> 2-Dehydropantoate + NADPH + H+ (R02472, EC 1.1.1.169). Catalysed by 2-dehydropantoate 2-reductase: CNX65_18590.
Step 4: New starting compound: L-Aspartate <=> beta-Alanine. L-Aspartate <=> beta-Alanine + CO2 (R00489, EC 4.1.1.11). Catalysed by aspartate 1-decarboxylase: CNX65_01675.
Step 5: (R)-Pantoate + beta-Alanine <=> Pantothenate. ATP + (R)-Pantoate + beta-Alanine <=> AMP + Diphosphate + Pantothenate (R02473, EC 6.3.2.1). Catalysed by pantoate--beta-alanine ligase: CNX65_01670.

## Leucine biosynthesis, 2-oxoisovalerate => 2-oxoisocaproate (module M00432, complete in this genome)
Step 1: 3-Methyl-2-oxobutanoic acid + Acetyl-CoA <=> alpha-Isopropylmalate. alpha-Isopropylmalate + CoA <=> Acetyl-CoA + 3-Methyl-2-oxobutanoic acid + H2O (R01213, EC 2.3.3.13). Catalysed by 2-isopropylmalate synthase: leuA (CNX65_00995), CNX65_29585.
Step 2: alpha-Isopropylmalate <=> (2R,3S)-3-Isopropylmalate. alpha-Isopropylmalate <=> 2-Isopropylmaleate + H2O (R03968, EC 4.2.1.33). Catalysed by 3-isopropylmalate/(R)-2-methylmalate dehydratase large subunit: leuC (CNX65_29535); 3-isopropylmalate/(R)-2-methylmalate dehydratase small subunit: leuD (CNX65_29530). Then: (2R,3S)-3-Isopropylmalate <=> 2-Isopropylmaleate + H2O (R04001, EC 4.2.1.33). Catalysed by 3-isopropylmalate/(R)-2-methylmalate dehydratase large subunit: leuC; 3-isopropylmalate/(R)-2-methylmalate dehydratase small subunit: leuD.
Step 3: (2R,3S)-3-Isopropylmalate => 4-Methyl-2-oxopentanoate. (2R,3S)-3-Isopropylmalate + NAD+ <=> (2S)-2-Isopropyl-3-oxosuccinate + NADH + H+ (R04426, EC 1.1.1.85). Catalysed by 3-isopropylmalate dehydrogenase: CNX65_29590. Then: 4-Methyl-2-oxopentanoate + CO2 <=> (2S)-2-Isopropyl-3-oxosuccinate (R01652). Non-enzymatic.

## dTDP-L-Rha biosynthesis, Glc-1P => dTDP-L-Rha (module M00793, complete in this genome)
Step 1: D-Glucose 1-phosphate <=> dTDP-glucose. dTTP + D-Glucose 1-phosphate <=> Diphosphate + dTDP-glucose (R02328, EC 2.7.7.24). Catalysed by glucose-1-phosphate thymidylyltransferase: rfbA (CNX65_32800).
Step 2: dTDP-glucose <=> dTDP-4-oxo-6-deoxy-D-glucose. dTDP-glucose <=> dTDP-4-oxo-6-deoxy-D-glucose + H2O (R06513, EC 4.2.1.46). Catalysed by dTDP-glucose 4,6-dehydratase: rfbB (CNX65_31235).
Step 3: dTDP-4-oxo-6-deoxy-D-glucose <=> dTDP-4-dehydro-beta-L-rhamnose (R06514, EC 5.1.3.13). Catalysed by dTDP-4-dehydrorhamnose 3,5-epimerase: rfbC (CNX65_08650).
Step 4: dTDP-4-dehydro-beta-L-rhamnose <=> dTDP-L-rhamnose. dTDP-L-rhamnose + NADP+ <=> dTDP-4-dehydro-beta-L-rhamnose + NADPH + H+ (R02777, EC 1.1.1.133). Catalysed by dTDP-4-dehydrorhamnose reductase: rfbD (CNX65_31230).

## C10-C20 isoprenoid biosynthesis, bacteria (module M00364, complete in this genome)
Step 1: Dimethylallyl diphosphate + Isopentenyl diphosphate <=> Geranyl diphosphate. Dimethylallyl diphosphate + Isopentenyl diphosphate <=> Diphosphate + Geranyl diphosphate (R01658, EC 2.5.1.1). Catalysed by geranylgeranyl diphosphate synthase, type I: CNX65_06940, CNX65_19060, CNX65_24760.
Step 2: Geranyl diphosphate + Isopentenyl diphosphate <=> trans,trans-Farnesyl diphosphate. Geranyl diphosphate + Isopentenyl diphosphate <=> Diphosphate + trans,trans-Farnesyl diphosphate (R02003, EC 2.5.1.10). Catalysed by geranylgeranyl diphosphate synthase, type I: CNX65_06940, CNX65_19060, CNX65_24760.
Step 3: trans,trans-Farnesyl diphosphate + Isopentenyl diphosphate <=> Geranylgeranyl diphosphate. trans,trans-Farnesyl diphosphate + Isopentenyl diphosphate <=> Diphosphate + Geranylgeranyl diphosphate (R02061, EC 2.5.1.29). Catalysed by geranylgeranyl diphosphate synthase, type I: CNX65_06940, CNX65_19060, CNX65_24760.

## Heme biosynthesis, plants and bacteria, glutamate => heme (module M00121, partly present)
Step 1: L-Glutamate <=> L-Glutamyl-tRNA(Glu). tRNA(Glu) + L-Glutamate + ATP <=> L-Glutamyl-tRNA(Glu) + Diphosphate + AMP (R05578, EC 6.1.1.17). Catalysed by glutamyl-tRNA synthetase: CNX65_29565.
Step 2: L-Glutamyl-tRNA(Glu) <=> (S)-4-Amino-5-oxopentanoate. Reaction R04109 (CNX65_33170), as in step 1 of module M00846.
Step 3: (S)-4-Amino-5-oxopentanoate <=> 5-Aminolevulinate. Reaction R02272 (CNX65_15855, hemL), as in step 2 of module M00846.
Step 4: 5-Aminolevulinate <=> Porphobilinogen. Reaction R00036 (CNX65_33155), as in step 3 of module M00846.
Step 5: Porphobilinogen <=> Hydroxymethylbilane. Reaction R00084 (CNX65_33165), as in step 4 of module M00846.
Step 6: Hydroxymethylbilane <=> Uroporphyrinogen III. Reaction R03165 (CNX65_04155, CNX65_33160), as in step 5 of module M00846.
Step 7: Uroporphyrinogen III <=> Coproporphyrinogen III. Uroporphyrinogen III <=> Coproporphyrinogen III + 4 CO2 (R03197, EC 4.1.1.37). Catalysed by uroporphyrinogen decarboxylase: CNX65_07710.
Step 8: Coproporphyrinogen III <=> Protoporphyrinogen IX. Reaction R03220 or R06895. No gene is listed for this step.
Step 9: Protoporphyrinogen IX <=> Protoporphyrin. Protoporphyrinogen IX + 3 Oxygen <=> Protoporphyrin + 3 Hydrogen peroxide (R03222, EC 1.3.3.4). Catalysed by protoporphyrinogen/coproporphyrinogen III oxidase: hemG (CNX65_07715), CNX65_19155.
Step 10: Protoporphyrin <=> Heme. Protoporphyrin + Fe2+ <=> Heme + 2 H+ (R00310, EC 4.98.1.1). Catalysed by protoporphyrin/coproporphyrin ferrochelatase: CNX65_11140.

## Riboflavin biosynthesis, plants and bacteria, GTP => riboflavin/FMN/FAD (module M00125, partly present)
Step 1: GTP <=> 2,5-Diamino-6-(5-phospho-D-ribosylamino)pyrimidin-4(3H)-one. GTP + 4 H2O <=> Formate + 2,5-Diamino-6-(5-phospho-D-ribosylamino)pyrimidin-4(3H)-one + 2 Orthophosphate (R00425, EC 3.5.4.25). Catalysed by GTP cyclohydrolase II: CNX65_19930; 3,4-dihydroxy 2-butanone 4-phosphate synthase / GTP cyclohydrolase II: CNX65_25970.
Step 2: 2,5-Diamino-6-(5-phospho-D-ribosylamino)pyrimidin-4(3H)-one <=> 5-Amino-6-(5'-phosphoribosylamino)uracil. 2,5-Diamino-6-(5-phospho-D-ribosylamino)pyrimidin-4(3H)-one + H2O <=> 5-Amino-6-(5'-phosphoribosylamino)uracil + Ammonia (R03459, EC 3.5.4.26). Catalysed by diaminohydroxyphosphoribosylaminopyrimidine deaminase / 5-amino-6-(5-phosphoribosylamino)uracil reductase: ribD (CNX65_19940).
Step 3: 5-Amino-6-(5'-phosphoribosylamino)uracil <=> 5-Amino-6-(5'-phospho-D-ribitylamino)uracil. 5-Amino-6-(5'-phospho-D-ribitylamino)uracil + NADP+ <=> 5-Amino-6-(5'-phosphoribosylamino)uracil + NADPH + H+ (R03458, EC 1.1.1.193). Catalysed by diaminohydroxyphosphoribosylaminopyrimidine deaminase / 5-amino-6-(5-phosphoribosylamino)uracil reductase: ribD.
Step 4: 5-Amino-6-(5'-phospho-D-ribitylamino)uracil <=> 5-Amino-6-(1-D-ribitylamino)uracil. Reaction R07280. No gene is listed for this step.
Step 5: New starting compound: D-Ribulose 5-phosphate <=> L-3,4-Dihydroxybutan-2-one 4-phosphate. D-Ribulose 5-phosphate <=> L-3,4-Dihydroxybutan-2-one 4-phosphate + Formate (R07281, EC 4.1.99.12). Catalysed by 3,4-dihydroxy 2-butanone 4-phosphate synthase / GTP cyclohydrolase II: CNX65_25970.
Step 6: 5-Amino-6-(1-D-ribitylamino)uracil + L-3,4-Dihydroxybutan-2-one 4-phosphate <=> 6,7-Dimethyl-8-(D-ribityl)lumazine. 5-Amino-6-(1-D-ribitylamino)uracil + L-3,4-Dihydroxybutan-2-one 4-phosphate <=> 6,7-Dimethyl-8-(D-ribityl)lumazine + 2 H2O + Orthophosphate (R04457, EC 2.5.1.78). Catalysed by 6,7-dimethyl-8-ribityllumazine synthase: CNX65_25965.
Step 7: 6,7-Dimethyl-8-(D-ribityl)lumazine <=> Riboflavin. 2 6,7-Dimethyl-8-(D-ribityl)lumazine <=> Riboflavin + 5-Amino-6-(1-D-ribitylamino)uracil (R00066, EC 2.5.1.9). Catalysed by riboflavin synthase: CNX65_25975.
Step 8: Riboflavin <=> FMN. ATP + Riboflavin <=> ADP + FMN (R00549, EC 2.7.1.26). Catalysed by riboflavin kinase / FMN adenylyltransferase: CNX65_28585.
Step 9: FMN <=> FAD. ATP + FMN <=> Diphosphate + FAD (R00161, EC 2.7.7.2). Catalysed by riboflavin kinase / FMN adenylyltransferase: CNX65_28585.

## Lysine biosynthesis, DAP aminotransferase pathway, aspartate => lysine (module M00527, partly present)
Step 1: L-Aspartate <=> 4-Phospho-L-aspartate. Reaction R00480 (CNX65_01015), as in step 1 of module M00018.
Step 2: 4-Phospho-L-aspartate <=> L-Aspartate 4-semialdehyde. Reaction R02291 (CNX65_01020, CNX65_08060), as in step 2 of module M00018.
Step 3: L-Aspartate 4-semialdehyde <=> (2S,4S)-4-Hydroxy-2,3,4,5-tetrahydrodipicolinate. L-Aspartate 4-semialdehyde + Pyruvate <=> (2S,4S)-4-Hydroxy-2,3,4,5-tetrahydrodipicolinate + H2O (R10147, EC 4.3.3.7). Catalysed by 4-hydroxy-tetrahydrodipicolinate synthase: dapA (CNX65_28465).
Step 4: (2S,4S)-4-Hydroxy-2,3,4,5-tetrahydrodipicolinate <=> 2,3,4,5-Tetrahydrodipicolinate. 2,3,4,5-Tetrahydrodipicolinate + NAD+ + H2O <=> (2S,4S)-4-Hydroxy-2,3,4,5-tetrahydrodipicolinate + NADH + H+ (R04198, EC 1.17.1.8). Catalysed by 4-hydroxy-tetrahydrodipicolinate reductase: CNX65_15905, CNX65_28555. Alternatively: 2,3,4,5-Tetrahydrodipicolinate + NADP+ + H2O <=> (2S,4S)-4-Hydroxy-2,3,4,5-tetrahydrodipicolinate + NADPH + H+ (R04199, EC 1.17.1.8). Catalysed by 4-hydroxy-tetrahydrodipicolinate reductase: CNX65_15905, CNX65_28555.
Step 5: 2,3,4,5-Tetrahydrodipicolinate <=> LL-2,6-Diaminoheptanedioate. Reaction R07613. No gene is listed for this step.
Step 6: LL-2,6-Diaminoheptanedioate <=> meso-2,6-Diaminoheptanedioate (R02735, EC 5.1.1.7). Catalysed by diaminopimelate epimerase: CNX65_07140.
Step 7: meso-2,6-Diaminoheptanedioate <=> L-Lysine. meso-2,6-Diaminoheptanedioate <=> L-Lysine + CO2 (R00451, EC 4.1.1.20). Catalysed by diaminopimelate decarboxylase: lysA (CNX65_16495), lysA (CNX65_30310).

## Menaquinone biosynthesis, chorismate (+ polyprenyl-PP) => menaquinol (module M00116, partly present)
Step 1: Chorismate <=> Isochorismate (R01717, EC 5.4.4.2). Catalysed by isochorismate synthase: CNX65_13830; menaquinone-specific isochorismate synthase: CNX65_32990.
Step 2: Isochorismate <=> 2-Succinyl-5-enolpyruvyl-6-hydroxy-3-cyclohexene-1-carboxylate. Isochorismate + 2-Oxoglutarate <=> 2-Succinyl-5-enolpyruvyl-6-hydroxy-3-cyclohexene-1-carboxylate + CO2 (R08165, EC 2.2.1.9). Catalysed by 2-succinyl-5-enolpyruvyl-6-hydroxy-3-cyclohexene-1-carboxylate synthase: CNX65_33030.
Step 3: 2-Succinyl-5-enolpyruvyl-6-hydroxy-3-cyclohexene-1-carboxylate <=> (1R,6R)-6-Hydroxy-2-succinylcyclohexa-2,4-diene-1-carboxylate. Reaction R08166. No gene is listed for this step.
Step 4: (1R,6R)-6-Hydroxy-2-succinylcyclohexa-2,4-diene-1-carboxylate <=> 2-Succinylbenzoate. 2-Succinylbenzoate + H2O <=> (1R,6R)-6-Hydroxy-2-succinylcyclohexa-2,4-diene-1-carboxylate (R04031, EC 4.2.1.113). Catalysed by o-succinylbenzoate synthase: CNX65_02295.
Step 5: 2-Succinylbenzoate <=> 2-Succinylbenzoyl-CoA. ATP + 2-Succinylbenzoate + CoA <=> AMP + Diphosphate + 2-Succinylbenzoyl-CoA (R04030, EC 6.2.1.26). Catalysed by o-succinylbenzoate---CoA ligase: CNX65_33020.
Step 6: 2-Succinylbenzoyl-CoA <=> 1,4-Dihydroxy-2-naphthoyl-CoA. 2-Succinylbenzoyl-CoA <=> 1,4-Dihydroxy-2-naphthoyl-CoA + H2O (R07263, EC 4.1.3.36). Catalysed by naphthoate synthase: CNX65_33025.
Step 7: 1,4-Dihydroxy-2-naphthoyl-CoA <=> 1,4-Dihydroxy-2-naphthoate. Reaction R07262. No gene is listed for this step.
Step 8: 1,4-Dihydroxy-2-naphthoate + all-trans-Polyprenyl diphosphate <=> Demethylmenaquinol. all-trans-Polyprenyl diphosphate + 1,4-Dihydroxy-2-naphthoate <=> Demethylmenaquinol + Diphosphate + CO2 (R10757, EC 2.5.1.74). Catalysed by 1,4-dihydroxy-2-naphthoate polyprenyltransferase: CNX65_33010.
Step 9: Demethylmenaquinol <=> Menaquinol. Demethylmenaquinol + S-Adenosyl-L-methionine <=> Menaquinol + S-Adenosyl-L-homocysteine (R09736, EC 2.1.1.163). Catalysed by demethylmenaquinone methyltransferase / 2-methoxy-6-polyprenyl-1,4-benzoquinol methylase: CNX65_32945.

## Shikimate pathway, phosphoenolpyruvate + erythrose-4P => chorismate (module M00022, partly present)
Step 1: Phosphoenolpyruvate + D-Erythrose 4-phosphate <=> 2-Dehydro-3-deoxy-D-arabino-heptonate 7-phosphate. Phosphoenolpyruvate + D-Erythrose 4-phosphate + H2O <=> 2-Dehydro-3-deoxy-D-arabino-heptonate 7-phosphate + Orthophosphate (R01826, EC 2.5.1.54). Catalysed by 3-deoxy-7-phosphoheptulonate synthase: CNX65_06915, CNX65_13775, CNX65_15945.
Step 2: 2-Dehydro-3-deoxy-D-arabino-heptonate 7-phosphate <=> 3-Dehydroquinate. 2-Dehydro-3-deoxy-D-arabino-heptonate 7-phosphate <=> 3-Dehydroquinate + Orthophosphate (R03083, EC 4.2.3.4). Catalysed by 3-dehydroquinate synthase: aroB (CNX65_09990), CNX65_26150.
Step 3: 3-Dehydroquinate <=> 3-Dehydroshikimate. 3-Dehydroquinate <=> 3-Dehydroshikimate + H2O (R03084, EC 4.2.1.10). Catalysed by 3-dehydroquinate dehydratase II: aroQ (CNX65_26145).
Step 4: 3-Dehydroshikimate <=> Shikimate. Reaction R02413. No gene is listed for this step.
Step 5: Shikimate <=> Shikimate 3-phosphate. ATP + Shikimate <=> ADP + Shikimate 3-phosphate (R02412, EC 2.7.1.71). Catalysed by shikimate kinase: CNX65_26155.
Step 6: Shikimate 3-phosphate <=> 5-O-(1-Carboxyvinyl)-3-phosphoshikimate. Phosphoenolpyruvate + Shikimate 3-phosphate <=> Orthophosphate + 5-O-(1-Carboxyvinyl)-3-phosphoshikimate (R03460, EC 2.5.1.19). Catalysed by 3-phosphoshikimate 1-carboxyvinyltransferase: aroA (CNX65_31020).
Step 7: 5-O-(1-Carboxyvinyl)-3-phosphoshikimate <=> Chorismate. 5-O-(1-Carboxyvinyl)-3-phosphoshikimate <=> Chorismate + Orthophosphate (R01714, EC 4.2.3.5). Catalysed by chorismate synthase: CNX65_26160.

## Tryptophan biosynthesis, chorismate => tryptophan (module M00023, partly present)
Step 1: Chorismate <=> Anthranilate. Chorismate + Ammonia <=> Anthranilate + Pyruvate + H2O (R00985, EC 4.1.3.27). Catalysed by anthranilate synthase component I: CNX65_27965. Alternatively: Chorismate + L-Glutamine <=> Anthranilate + Pyruvate + L-Glutamate (R00986, EC 4.1.3.27). Catalysed by anthranilate synthase component I: CNX65_27965.
Step 2: Anthranilate <=> N-(5-Phospho-D-ribosyl)anthranilate. N-(5-Phospho-D-ribosyl)anthranilate + Diphosphate <=> Anthranilate + 5-Phospho-alpha-D-ribose 1-diphosphate (R01073, EC 2.4.2.18). Catalysed by anthranilate phosphoribosyltransferase: trpD (CNX65_06790).
Step 3: N-(5-Phospho-D-ribosyl)anthranilate <=> 1-(2-Carboxyphenylamino)-1-deoxy-D-ribulose 5-phosphate (R03509, EC 5.3.1.24). Catalysed by phosphoribosylanthranilate isomerase: CNX65_14525; phosphoribosyl isomerase A: CNX65_28005.
Step 4: 1-(2-Carboxyphenylamino)-1-deoxy-D-ribulose 5-phosphate <=> Indoleglycerol phosphate. 1-(2-Carboxyphenylamino)-1-deoxy-D-ribulose 5-phosphate <=> Indoleglycerol phosphate + CO2 + H2O (R03508, EC 4.1.1.48). Catalysed by indole-3-glycerol phosphate synthase: CNX65_27955.
Step 5: Indoleglycerol phosphate <=> L-Tryptophan. L-Serine + Indoleglycerol phosphate <=> L-Tryptophan + D-Glyceraldehyde 3-phosphate + H2O (R02722, EC 4.2.1.20). Catalysed by tryptophan synthase alpha chain: CNX65_27945; tryptophan synthase beta chain: trpB (CNX65_27950).

## Trehalose biosynthesis, D-glucose-1P => trehalose (module M00565, partly present)
Step 1: D-Glucose 1-phosphate <=> ADP-glucose. ATP + D-Glucose 1-phosphate <=> Diphosphate + ADP-glucose (R00948, EC 2.7.7.27). Catalysed by glucose-1-phosphate adenylyltransferase: glgC (CNX65_03935).
Step 2: ADP-glucose <=> Amylose. Reaction R02421. No gene is listed for this step.
Step 3: Amylose <=> Starch (R02110, EC 2.4.1.18). Catalysed by 1,4-alpha-glucan branching enzyme: CNX65_29810.
Step 4: Starch <=> Maltodextrin. Starch + n H2O <=> (n+1) Maltodextrin (R11261, EC 3.2.1.68). Catalysed by isoamylase: glgX (CNX65_25420), glgX (CNX65_29865).
Step 5: Maltodextrin <=> 1-alpha-D-[(1->4)-alpha-D-Glucosyl](n-1)-alpha-D-glucopyranoside (R01824, EC 5.4.99.15). Catalysed by (1->4)-alpha-D-glucan 1-alpha-D-glucosylmutase: treY (CNX65_25415).
Step 6: 1-alpha-D-[(1->4)-alpha-D-Glucosyl](n-1)-alpha-D-glucopyranoside <=> alpha,alpha-Trehalose. 1-alpha-D-[(1->4)-alpha-D-Glucosyl](n-1)-alpha-D-glucopyranoside + H2O <=> alpha,alpha-Trehalose + Maltodextrin (R11256, EC 3.2.1.141). Catalysed by maltooligosyltrehalose trehalohydrolase: treZ (CNX65_25410).

## Phenylalanine biosynthesis, chorismate => phenylpyruvate => phenylalanine (module M00024, partly present)
Step 1: Chorismate <=> Prephenate (R01715, EC 5.4.99.5). Catalysed by chorismate mutase: CNX65_24620, CNX65_31965.
Step 2: Prephenate <=> Phenylpyruvate. Prephenate <=> Phenylpyruvate + H2O + CO2 (R01373, EC 4.2.1.51). Catalysed by prephenate dehydratase: CNX65_00505.
Step 3: Phenylpyruvate <=> L-Phenylalanine. L-Phenylalanine + 2-Oxoglutarate <=> Phenylpyruvate + L-Glutamate (R00694, EC 2.6.1.1, 2.6.1.9). Catalysed by aspartate aminotransferase: CNX65_13630, CNX65_32605; histidinol-phosphate aminotransferase: hisC, CNX65_04340, CNX65_21975, CNX65_28045.

## Ergothioneine biosynthesis, bacteria, histidine => ergothioneine (module M01062, partly present)
Step 1: L-Glutamate + L-Cysteine => gamma-L-Glutamyl-L-cysteine. ATP + L-Glutamate + L-Cysteine <=> ADP + Orthophosphate + gamma-L-Glutamyl-L-cysteine (R00894, EC 6.3.2.2). Catalysed by glutamate---cysteine ligase: CNX65_10820.
Step 2: New starting compound: L-Histidine => Hercynine. L-Histidine + 3 S-Adenosyl-L-methionine + H+ <=> Hercynine + 3 S-Adenosyl-L-homocysteine (R01169, EC 2.1.1.44). Catalysed by L-histidine Nalpha-methyltransferase: egtD (CNX65_10835).
